Path2Models BMID000000141797: Tropane, piperidine and pyridine alkaloid biosynthesis
Organism: Streptococcus uberis (strain ATCC BAA-854 / 0140J)
4 reactions and 3 genes.
The model assigns no subsystems; reactions are grouped by the KEGG pathway of their KEGG reaction, so a group may be only a fragment of its pathway. Arrows are two-way because the pipeline did not curate directions.

1. L-Phenylalanine:2-oxoglutarate aminotransferase, EC 2.6.1.1, 2.6.1.24, 2.6.1.42, 2.6.1.5, 2.6.1.57, 2.6.1.58, 2.6.1.60, 2.6.1.7, 2.6.1.9
   2-oxoglutarate + L-phenylalanine ⇌ keto-phenylpyruvate + L-glutamate  (intracellular)
   Genes: SUB0639 or MetaCyc_GJ7D_42_MONOMER or MetaCyc_GJ7D_671_MONOMER

2. L-phenylalanine:pyruvate aminotransferase, EC 2.6.1.58
   pyruvate + L-phenylalanine ⇌ keto-phenylpyruvate + L-alanine zwitterion  (intracellular)
   Genes: SUB0639

3. L-Lysine:NAD+ 6-oxidoreductase (deaminating), EC 1.4.1.18
   H2O + L-lysinium(1+) + NAD(+) ⇌ H(+) + NADH(2-) + NH4(+) + allysine zwitterion  (intracellular)

4. (S)-2-Amino-6-oxohexanoate hydro-lyase (spontaneous), EC 1.4.1.18
   H(+) + H2O + L-1-piperideine-6-carboxylate ⇌ allysine zwitterion  (intracellular)

Genes: SUB0639, MetaCyc_GJ7D_42_MONOMER, MetaCyc_GJ7D_671_MONOMER